One subsystem of Model Exported from COBRA Toolbox (hongzhonglu/yeast_GEM_multi_omics_analysis), a genome-scale metabolic model of Saccharomyces cerevisiae S288C: 3 reactions.

reaction | equation | compartment | EC | gene rule | PMID
L-arabinitol:NAD+ 4-oxidoreductase (L-xylulose-forming) | L-arabinitol + NAD => H+ + NADH + L-xylulose | cytoplasm | - | - | -
Xylitol:NADP+ 4-oxidoreductase (L-xylulose-forming) | H+ + NADPH + L-xylulose <=> NADP(+) + xylitol | cytoplasm | - | - | -
D-arabinitol:NAT 4-oxidoreductase | NAD + D-arabinitol => D-xylulose + H+ + NADH | cytoplasm | - | - | -

Subsystem: Pentose and glucuronate interconversions